Pathway: Fatty acid metabolism - Lodderomyces beijingensis
KEGG pathway lbg01212
Organism: Lodderomyces beijingensis (Eukaryotes > Fungi > Ascomycetes > Pichiomycetes)
Derived from the reference map by orthology, which does not show that the pathway is active here.
Class: Pathway map

Fatty acid biosynthesis, elongation (module M00083, complete in this genome):
1) Acetyl-[acyl-carrier protein] + Malonyl-[acyl-carrier protein] => Acetoacetyl-[acp]. Acetyl-[acyl-carrier protein] + Malonyl-[acyl-carrier protein] <=> Acetoacetyl-[acp] + CO2 + Acyl-carrier protein (R04355, EC 2.3.1.179, 2.3.1.86). Catalysed by fatty acid synthase subunit alpha, fungi type: FAS2 (92208490); 3-oxoacyl-[acyl-carrier-protein] synthase II: CEM1 (92208522).
2) Acetoacetyl-[acp] => (3R)-3-Hydroxybutanoyl-[acyl-carrier protein]. (3R)-3-Hydroxybutanoyl-[acyl-carrier protein] + NADP+ <=> Acetoacetyl-[acp] + NADPH + H+ (R04533, EC 1.1.1.100, 2.3.1.86). Catalysed by 3-oxoacyl-[acyl-carrier protein] reductase: LODBEIA_P08610 (92206057); fatty acid synthase subunit alpha, fungi type: FAS2.
3) (3R)-3-Hydroxybutanoyl-[acyl-carrier protein] => But-2-enoyl-[acyl-carrier protein]. (3R)-3-Hydroxybutanoyl-[acyl-carrier protein] <=> But-2-enoyl-[acyl-carrier protein] + H2O (R04428, EC 2.3.1.86, 4.2.1.-). Catalysed by fatty acid synthase subunit beta, fungi type: FAS1 (92210790); 3-hydroxyacyl-thioester dehydratase, fungi type: LODBEIA_P51120 (92210308).
4) But-2-enoyl-[acyl-carrier protein] => Butyryl-[acp]. Butyryl-[acp] + NADP+ <=> But-2-enoyl-[acyl-carrier protein] + NADPH + H+ (R04430, EC 2.3.1.86, 1.3.1.-). Catalysed by fatty acid synthase subunit beta, fungi type: FAS1; mitochondrial enoyl-[acyl-carrier protein] reductase / trans-2-enoyl-CoA reductase: MRF1 (92205934), ETR1 (92207343).
5) Butyryl-[acp] + Malonyl-[acyl-carrier protein] => 3-Oxohexanoyl-[acp]. Butyryl-[acp] + Malonyl-[acyl-carrier protein] <=> 3-Oxohexanoyl-[acp] + CO2 + Acyl-carrier protein (R04952, EC 2.3.1.179, 2.3.1.86). Catalysed by fatty acid synthase subunit alpha, fungi type: FAS2; 3-oxoacyl-[acyl-carrier-protein] synthase II: CEM1.
6) 3-Oxohexanoyl-[acp] => (3R)-3-Hydroxyhexanoyl-[acyl-carrier protein]. (3R)-3-Hydroxyhexanoyl-[acyl-carrier protein] + NADP+ <=> 3-Oxohexanoyl-[acp] + NADPH + H+ (R04953, EC 1.1.1.100, 2.3.1.86). Catalysed by 3-oxoacyl-[acyl-carrier protein] reductase: LODBEIA_P08610; fatty acid synthase subunit alpha, fungi type: FAS2.
7) (3R)-3-Hydroxyhexanoyl-[acyl-carrier protein] => trans-Hex-2-enoyl-[acp]. (3R)-3-Hydroxyhexanoyl-[acyl-carrier protein] <=> trans-Hex-2-enoyl-[acp] + H2O (R04954, EC 2.3.1.86, 4.2.1.-). Catalysed by fatty acid synthase subunit beta, fungi type: FAS1; 3-hydroxyacyl-thioester dehydratase, fungi type: LODBEIA_P51120.
8) trans-Hex-2-enoyl-[acp] => Hexanoyl-[acp]. Hexanoyl-[acp] + NADP+ <=> trans-Hex-2-enoyl-[acp] + NADPH + H+ (R04956, EC 2.3.1.86, 1.3.1.-). Catalysed by fatty acid synthase subunit beta, fungi type: FAS1; mitochondrial enoyl-[acyl-carrier protein] reductase / trans-2-enoyl-CoA reductase: MRF1, ETR1.
9) Hexanoyl-[acp] + Malonyl-[acyl-carrier protein] => 3-Oxooctanoyl-[acp]. Hexanoyl-[acp] + Malonyl-[acyl-carrier protein] <=> 3-Oxooctanoyl-[acp] + CO2 + Acyl-carrier protein (R04957, EC 2.3.1.179, 2.3.1.86). Catalysed by fatty acid synthase subunit alpha, fungi type: FAS2; 3-oxoacyl-[acyl-carrier-protein] synthase II: CEM1.
10) 3-Oxooctanoyl-[acp] => (3R)-3-Hydroxyoctanoyl-[acyl-carrier protein]. (3R)-3-Hydroxyoctanoyl-[acyl-carrier protein] + NADP+ <=> 3-Oxooctanoyl-[acp] + NADPH + H+ (R04536, EC 1.1.1.100, 2.3.1.86). Catalysed by 3-oxoacyl-[acyl-carrier protein] reductase: LODBEIA_P08610; fatty acid synthase subunit alpha, fungi type: FAS2.
11) (3R)-3-Hydroxyoctanoyl-[acyl-carrier protein] => trans-Oct-2-enoyl-[acp]. (3R)-3-Hydroxyoctanoyl-[acyl-carrier protein] <=> trans-Oct-2-enoyl-[acp] + H2O (R04537, EC 2.3.1.86, 4.2.1.-). Catalysed by fatty acid synthase subunit beta, fungi type: FAS1; 3-hydroxyacyl-thioester dehydratase, fungi type: LODBEIA_P51120.
12) trans-Oct-2-enoyl-[acp] => Octanoyl-[acp]. Octanoyl-[acp] + NADP+ <=> trans-Oct-2-enoyl-[acp] + NADPH + H+ (R04959, EC 2.3.1.86, 1.3.1.-). Catalysed by fatty acid synthase subunit beta, fungi type: FAS1; mitochondrial enoyl-[acyl-carrier protein] reductase / trans-2-enoyl-CoA reductase: MRF1, ETR1.
13) Octanoyl-[acp] + Malonyl-[acyl-carrier protein] => 3-Oxodecanoyl-[acp]. Octanoyl-[acp] + Malonyl-[acyl-carrier protein] <=> 3-Oxodecanoyl-[acp] + CO2 + Acyl-carrier protein (R04960, EC 2.3.1.179, 2.3.1.86). Catalysed by fatty acid synthase subunit alpha, fungi type: FAS2; 3-oxoacyl-[acyl-carrier-protein] synthase II: CEM1.
14) 3-Oxodecanoyl-[acp] => (3R)-3-Hydroxydecanoyl-[acyl-carrier protein]. (3R)-3-Hydroxydecanoyl-[acyl-carrier protein] + NADP+ <=> 3-Oxodecanoyl-[acp] + NADPH (R04534, EC 1.1.1.100, 2.3.1.86). Catalysed by 3-oxoacyl-[acyl-carrier protein] reductase: LODBEIA_P08610; fatty acid synthase subunit alpha, fungi type: FAS2.
15) (3R)-3-Hydroxydecanoyl-[acyl-carrier protein] => trans-Dec-2-enoyl-[acp]. (3R)-3-Hydroxydecanoyl-[acyl-carrier protein] <=> trans-Dec-2-enoyl-[acp] + H2O (R04535, EC 2.3.1.86, 4.2.1.-). Catalysed by fatty acid synthase subunit beta, fungi type: FAS1; 3-hydroxyacyl-thioester dehydratase, fungi type: LODBEIA_P51120.
16) trans-Dec-2-enoyl-[acp] => Decanoyl-[acp]. Decanoyl-[acp] + NADP+ <=> trans-Dec-2-enoyl-[acp] + NADPH + H+ (R04962, EC 2.3.1.86, 1.3.1.-). Catalysed by fatty acid synthase subunit beta, fungi type: FAS1; mitochondrial enoyl-[acyl-carrier protein] reductase / trans-2-enoyl-CoA reductase: MRF1, ETR1.
17) Decanoyl-[acp] + Malonyl-[acyl-carrier protein] => 3-Oxododecanoyl-[acp]. Decanoyl-[acp] + Malonyl-[acyl-carrier protein] <=> 3-Oxododecanoyl-[acp] + CO2 + Acyl-carrier protein (R04963, EC 2.3.1.179, 2.3.1.86). Catalysed by fatty acid synthase subunit alpha, fungi type: FAS2; 3-oxoacyl-[acyl-carrier-protein] synthase II: CEM1.
18) 3-Oxododecanoyl-[acp] => (3R)-3-Hydroxydodecanoyl-[acyl-carrier protein]. (3R)-3-Hydroxydodecanoyl-[acyl-carrier protein] + NADP+ <=> 3-Oxododecanoyl-[acp] + NADPH + H+ (R04964, EC 1.1.1.100, 2.3.1.86). Catalysed by 3-oxoacyl-[acyl-carrier protein] reductase: LODBEIA_P08610; fatty acid synthase subunit alpha, fungi type: FAS2.
19) (3R)-3-Hydroxydodecanoyl-[acyl-carrier protein] => trans-Dodec-2-enoyl-[acp]. (3R)-3-Hydroxydodecanoyl-[acyl-carrier protein] <=> trans-Dodec-2-enoyl-[acp] + H2O (R04965, EC 2.3.1.86, 4.2.1.-). Catalysed by fatty acid synthase subunit beta, fungi type: FAS1; 3-hydroxyacyl-thioester dehydratase, fungi type: LODBEIA_P51120.
20) trans-Dodec-2-enoyl-[acp] => Dodecanoyl-[acyl-carrier protein]. Dodecanoyl-[acyl-carrier protein] + NADP+ <=> trans-Dodec-2-enoyl-[acp] + NADPH + H+ (R04725, EC 2.3.1.86, 1.3.1.-). Catalysed by fatty acid synthase subunit beta, fungi type: FAS1; mitochondrial enoyl-[acyl-carrier protein] reductase / trans-2-enoyl-CoA reductase: MRF1, ETR1.
21) Dodecanoyl-[acyl-carrier protein] + Malonyl-[acyl-carrier protein] => 3-Oxotetradecanoyl-[acp]. Dodecanoyl-[acyl-carrier protein] + Malonyl-[acyl-carrier protein] <=> 3-Oxotetradecanoyl-[acp] + CO2 + Acyl-carrier protein (R04726, EC 2.3.1.179, 2.3.1.86). Catalysed by fatty acid synthase subunit alpha, fungi type: FAS2; 3-oxoacyl-[acyl-carrier-protein] synthase II: CEM1.
22) 3-Oxotetradecanoyl-[acp] => (3R)-3-Hydroxytetradecanoyl-[acyl-carrier protein]. (3R)-3-Hydroxytetradecanoyl-[acyl-carrier protein] + NADP+ <=> 3-Oxotetradecanoyl-[acp] + NADPH + H+ (R04566, EC 1.1.1.100, 2.3.1.86). Catalysed by 3-oxoacyl-[acyl-carrier protein] reductase: LODBEIA_P08610; fatty acid synthase subunit alpha, fungi type: FAS2.
23) (3R)-3-Hydroxytetradecanoyl-[acyl-carrier protein] => trans-Tetradec-2-enoyl-[acp]. (3R)-3-Hydroxytetradecanoyl-[acyl-carrier protein] <=> trans-Tetradec-2-enoyl-[acp] + H2O (R04568, EC 2.3.1.86, 4.2.1.-). Catalysed by fatty acid synthase subunit beta, fungi type: FAS1; 3-hydroxyacyl-thioester dehydratase, fungi type: LODBEIA_P51120.
24) trans-Tetradec-2-enoyl-[acp] => Tetradecanoyl-[acp]. Tetradecanoyl-[acp] + NADP+ <=> trans-Tetradec-2-enoyl-[acp] + NADPH + H+ (R04967, EC 2.3.1.86, 1.3.1.-). Catalysed by fatty acid synthase subunit beta, fungi type: FAS1; mitochondrial enoyl-[acyl-carrier protein] reductase / trans-2-enoyl-CoA reductase: MRF1, ETR1.
25) Tetradecanoyl-[acp] + Malonyl-[acyl-carrier protein] => 3-Oxohexadecanoyl-[acp]. Tetradecanoyl-[acp] + Malonyl-[acyl-carrier protein] <=> 3-Oxohexadecanoyl-[acp] + CO2 + Acyl-carrier protein (R04968, EC 2.3.1.179, 2.3.1.86). Catalysed by fatty acid synthase subunit alpha, fungi type: FAS2; 3-oxoacyl-[acyl-carrier-protein] synthase II: CEM1.
26) 3-Oxohexadecanoyl-[acp] => (3R)-3-Hydroxypalmitoyl-[acyl-carrier protein]. (3R)-3-Hydroxypalmitoyl-[acyl-carrier protein] + NADP+ <=> 3-Oxohexadecanoyl-[acp] + NADPH + H+ (R04543, EC 1.1.1.100, 2.3.1.86). Catalysed by 3-oxoacyl-[acyl-carrier protein] reductase: LODBEIA_P08610; fatty acid synthase subunit alpha, fungi type: FAS2.
27) (3R)-3-Hydroxypalmitoyl-[acyl-carrier protein] => trans-Hexadec-2-enoyl-[acp]. (3R)-3-Hydroxypalmitoyl-[acyl-carrier protein] <=> trans-Hexadec-2-enoyl-[acp] + H2O (R04544, EC 2.3.1.86, 4.2.1.-). Catalysed by fatty acid synthase subunit beta, fungi type: FAS1; 3-hydroxyacyl-thioester dehydratase, fungi type: LODBEIA_P51120.
28) trans-Hexadec-2-enoyl-[acp] => Hexadecanoyl-[acp]. Hexadecanoyl-[acp] + NADP+ <=> trans-Hexadec-2-enoyl-[acp] + NADPH + H+ (R04970, EC 2.3.1.86, 1.3.1.-). Catalysed by fatty acid synthase subunit beta, fungi type: FAS1; mitochondrial enoyl-[acyl-carrier protein] reductase / trans-2-enoyl-CoA reductase: MRF1, ETR1.

Fatty acid biosynthesis, initiation (module M00082, complete in this genome):
1) Acetyl-CoA => Malonyl-CoA. ATP + Acetyl-CoA + HCO3- <=> ADP + Orthophosphate + Malonyl-CoA (R00742, EC 6.4.1.2). Catalysed by acetyl-CoA carboxylase / biotin carboxylase 1: ACC1 (92205762).
2) Malonyl-CoA => Malonyl-[acyl-carrier protein]. Malonyl-CoA + Acyl-carrier protein <=> CoA + Malonyl-[acyl-carrier protein] (R01626, EC 2.3.1.39, 2.3.1.86). Catalysed by [acyl-carrier-protein] S-malonyltransferase: MCT1 (92206932); fatty acid synthase subunit beta, fungi type: FAS1.
3) From the substrate of step 1: Acetyl-CoA => Acetyl-[acyl-carrier protein]. Acetyl-CoA + Acyl-carrier protein <=> CoA + Acetyl-[acyl-carrier protein] (R01624, EC 2.3.1.86). Catalysed by fatty acid synthase subunit beta, fungi type: FAS1.
4) Acetyl-[acyl-carrier protein] + Malonyl-[acyl-carrier protein] => Acetoacetyl-[acp]. Reaction R04355 (FAS2, CEM1), as in step 1 of module M00083.

beta-Oxidation (module M00087, partly present):
1) Palmitoyl-CoA => trans-Hexadec-2-enoyl-CoA. Palmitoyl-CoA + FAD <=> trans-Hexadec-2-enoyl-CoA + FADH2 (R01279, EC 1.3.3.6, 1.3.8.7). Catalysed by acyl-CoA oxidase: POX1-3 (92208461), PXP2 (92208469); acyl-CoA dehydrogenase: LODBEIA_P19300 (92207126).
2) trans-Hexadec-2-enoyl-CoA <=> (S)-3-Hydroxyhexadecanoyl-CoA. Reaction R04738. No gene is listed for this step.
3) (S)-3-Hydroxyhexadecanoyl-CoA <=> 3-Oxopalmitoyl-CoA. Reaction R04737. No gene is listed for this step.
4) 3-Oxopalmitoyl-CoA <=> Tetradecanoyl-CoA + Acetyl-CoA. Tetradecanoyl-CoA + Acetyl-CoA <=> CoA + 3-Oxopalmitoyl-CoA (R03991, EC 2.3.1.16). Catalysed by acetyl-CoA acyltransferase 1: POT1 (92206265), FOX3 (92207434), POT1-2 (92209764).
5) Tetradecanoyl-CoA => trans-Tetradec-2-enoyl-CoA. Tetradecanoyl-CoA + FAD <=> trans-Tetradec-2-enoyl-CoA + FADH2 (R03990, EC 1.3.3.6, 1.3.8.7). Catalysed by acyl-CoA oxidase: POX1-3, PXP2; acyl-CoA dehydrogenase: LODBEIA_P19300.
6) trans-Tetradec-2-enoyl-CoA <=> (S)-3-Hydroxytetradecanoyl-CoA. Reaction R04740. No gene is listed for this step.
7) (S)-3-Hydroxytetradecanoyl-CoA <=> 3-Oxotetradecanoyl-CoA. Reaction R04739. No gene is listed for this step.
8) 3-Oxotetradecanoyl-CoA <=> Lauroyl-CoA + Acetyl-CoA. Lauroyl-CoA + Acetyl-CoA <=> CoA + 3-Oxotetradecanoyl-CoA (R03858, EC 2.3.1.16). Catalysed by acetyl-CoA acyltransferase 1: POT1, FOX3, POT1-2.
9) Lauroyl-CoA => 2-trans-Dodecenoyl-CoA. Lauroyl-CoA + FAD <=> 2-trans-Dodecenoyl-CoA + FADH2 (R03857, EC 1.3.3.6, 1.3.8.7). Catalysed by acyl-CoA oxidase: POX1-3, PXP2; acyl-CoA dehydrogenase: LODBEIA_P19300.
10) 2-trans-Dodecenoyl-CoA <=> (S)-3-Hydroxydodecanoyl-CoA. Reaction R04170. No gene is listed for this step.
11) (S)-3-Hydroxydodecanoyl-CoA <=> 3-Oxododecanoyl-CoA. Reaction R04741. No gene is listed for this step.
12) 3-Oxododecanoyl-CoA <=> Decanoyl-CoA + Acetyl-CoA. Decanoyl-CoA + Acetyl-CoA <=> CoA + 3-Oxododecanoyl-CoA (R04742, EC 2.3.1.16). Catalysed by acetyl-CoA acyltransferase 1: POT1, FOX3, POT1-2.
13) Decanoyl-CoA => trans-Dec-2-enoyl-CoA. Decanoyl-CoA + FAD <=> trans-Dec-2-enoyl-CoA + FADH2 (R04754, EC 1.3.3.6, 1.3.8.7). Catalysed by acyl-CoA oxidase: POX1-3, PXP2; acyl-CoA dehydrogenase: LODBEIA_P19300.
14) trans-Dec-2-enoyl-CoA <=> (S)-Hydroxydecanoyl-CoA. Reaction R04744. No gene is listed for this step.
15) (S)-Hydroxydecanoyl-CoA <=> 3-Oxodecanoyl-CoA. Reaction R04743. No gene is listed for this step.
16) 3-Oxodecanoyl-CoA <=> Octanoyl-CoA + Acetyl-CoA. Octanoyl-CoA + Acetyl-CoA <=> CoA + 3-Oxodecanoyl-CoA (R03778, EC 2.3.1.16). Catalysed by acetyl-CoA acyltransferase 1: POT1, FOX3, POT1-2.
17) Octanoyl-CoA => trans-Oct-2-enoyl-CoA. Octanoyl-CoA + FAD <=> trans-Oct-2-enoyl-CoA + FADH2 (R03777, EC 1.3.3.6, 1.3.8.7). Catalysed by acyl-CoA oxidase: POX1-3, PXP2; acyl-CoA dehydrogenase: LODBEIA_P19300.
18) trans-Oct-2-enoyl-CoA <=> (S)-3-Hydroxyoctanoyl-CoA. Reaction R04746. No gene is listed for this step.
19) (S)-3-Hydroxyoctanoyl-CoA <=> 3-Oxooctanoyl-CoA. Reaction R04745. No gene is listed for this step.
20) 3-Oxooctanoyl-CoA <=> Hexanoyl-CoA + Acetyl-CoA. Hexanoyl-CoA + Acetyl-CoA <=> CoA + 3-Oxooctanoyl-CoA (R04747, EC 2.3.1.16). Catalysed by acetyl-CoA acyltransferase 1: POT1, FOX3, POT1-2.
21) Hexanoyl-CoA => trans-Hex-2-enoyl-CoA. Hexanoyl-CoA + FAD <=> trans-Hex-2-enoyl-CoA + FADH2 (R04751, EC 1.3.3.6, 1.3.8.7). Catalysed by acyl-CoA oxidase: POX1-3, PXP2; acyl-CoA dehydrogenase: LODBEIA_P19300.
22) trans-Hex-2-enoyl-CoA <=> (S)-Hydroxyhexanoyl-CoA. Reaction R04749. No gene is listed for this step.
23) (S)-Hydroxyhexanoyl-CoA <=> 3-Oxohexanoyl-CoA. Reaction R04748. No gene is listed for this step.
24) 3-Oxohexanoyl-CoA <=> Butanoyl-CoA + Acetyl-CoA. Acetyl-CoA + Butanoyl-CoA <=> CoA + 3-Oxohexanoyl-CoA (R01177, EC 2.3.1.16, 2.3.1.9). Catalysed by acetyl-CoA C-acetyltransferase: ERG10 (92209562); acetyl-CoA acyltransferase 1: POT1, FOX3, POT1-2.
25) Butanoyl-CoA <=> Crotonoyl-CoA. Butanoyl-CoA + FAD <=> FADH2 + Crotonoyl-CoA (R01175, EC 1.3.3.6, 1.3.8.7). Catalysed by acyl-CoA oxidase: POX1-3, PXP2; acyl-CoA dehydrogenase: LODBEIA_P19300.
26) Crotonoyl-CoA <=> (S)-3-Hydroxybutanoyl-CoA. Reaction R03026. No gene is listed for this step.
27) (S)-3-Hydroxybutanoyl-CoA <=> Acetoacetyl-CoA. Reaction R01975. No gene is listed for this step.
28) Acetoacetyl-CoA <=> Acetyl-CoA. 2 Acetyl-CoA <=> CoA + Acetoacetyl-CoA (R00238, EC 2.3.1.16, 2.3.1.9). Catalysed by acetyl-CoA C-acetyltransferase: ERG10; acetyl-CoA acyltransferase 1: POT1, FOX3, POT1-2.

beta-Oxidation, peroxisome, VLCFA (module M00861, partly present):
1) (6Z,9Z,12Z,15Z,18Z,21Z)-Tetracosahexaenoyl-CoA => (2E,6Z,9Z,12Z,15Z,18Z,21Z)-Tetracosaheptaenoyl-CoA. (6Z,9Z,12Z,15Z,18Z,21Z)-Tetracosahexaenoyl-CoA + Oxygen <=> (2E,6Z,9Z,12Z,15Z,18Z,21Z)-Tetracosaheptaenoyl-CoA + Hydrogen peroxide (R07934, EC 1.3.3.6). Catalysed by acyl-CoA oxidase: POX1-3, PXP2.
2) (2E,6Z,9Z,12Z,15Z,18Z,21Z)-Tetracosaheptaenoyl-CoA => (3R,6Z,9Z,12Z,15Z,18Z,21Z)-3-Hydroxytetracosahexaenoyl-CoA. Reaction R07935. No gene is listed for this step.
3) (3R,6Z,9Z,12Z,15Z,18Z,21Z)-3-Hydroxytetracosahexaenoyl-CoA => (6Z,9Z,12Z,15Z,18Z,21Z)-3-Oxotetracosahexaenoyl-CoA. Reaction R07936. No gene is listed for this step.
4) (6Z,9Z,12Z,15Z,18Z,21Z)-3-Oxotetracosahexaenoyl-CoA => (4Z,7Z,10Z,13Z,16Z,19Z)-Docosahexaenoyl-CoA. (4Z,7Z,10Z,13Z,16Z,19Z)-Docosahexaenoyl-CoA + Acetyl-CoA <=> CoA + (6Z,9Z,12Z,15Z,18Z,21Z)-3-Oxotetracosahexaenoyl-CoA (R07937, EC 2.3.1.16). Catalysed by acetyl-CoA acyltransferase 1: POT1, FOX3, POT1-2.
5) New starting compound: (6Z,9Z,12Z,15Z,18Z)-Tetracosapentaenoyl-CoA => (2E,6Z,9Z,12Z,15Z,18Z)-Tetracosahexaenoyl-CoA. (6Z,9Z,12Z,15Z,18Z)-Tetracosapentaenoyl-CoA + Oxygen <=> (2E,6Z,9Z,12Z,15Z,18Z)-Tetracosahexaenoyl-CoA + Hydrogen peroxide (R07950, EC 1.3.3.6). Catalysed by acyl-CoA oxidase: POX1-3, PXP2.
6) (2E,6Z,9Z,12Z,15Z,18Z)-Tetracosahexaenoyl-CoA => (3R,6Z,9Z,12Z,15Z,18Z)-3-Hydroxytetracosapentaenoyl-CoA. Reaction R07951. No gene is listed for this step.
7) (3R,6Z,9Z,12Z,15Z,18Z)-3-Hydroxytetracosapentaenoyl-CoA => (6Z,9Z,12Z,15Z,18Z)-3-Oxotetracosapentaenoyl-CoA. Reaction R07952. No gene is listed for this step.
8) (6Z,9Z,12Z,15Z,18Z)-3-Oxotetracosapentaenoyl-CoA => (4Z,7Z,10Z,13Z,16Z)-Docosapentaenoyl-CoA. (4Z,7Z,10Z,13Z,16Z)-Docosapentaenoyl-CoA + Acetyl-CoA <=> CoA + (6Z,9Z,12Z,15Z,18Z)-3-Oxotetracosapentaenoyl-CoA (R07953, EC 2.3.1.16). Catalysed by acetyl-CoA acyltransferase 1: POT1, FOX3, POT1-2.

Further reactions:
- trans-Hex-2-enoyl-CoA => Hexanoyl-CoA. trans-Hex-2-enoyl-CoA + NADPH + H+ <=> Hexanoyl-CoA + NADP+ (R06985, EC 1.3.1.38). Catalysed by mitochondrial enoyl-[acyl-carrier protein] reductase / trans-2-enoyl-CoA reductase: MRF1, ETR1.
- trans-Oct-2-enoyl-CoA => Octanoyl-CoA. Octanoyl-CoA + NADP+ <=> trans-Oct-2-enoyl-CoA + NADPH + H+ (R03776, EC 1.3.1.38). Catalysed by mitochondrial enoyl-[acyl-carrier protein] reductase / trans-2-enoyl-CoA reductase: MRF1, ETR1.
- trans-Dec-2-enoyl-CoA => Decanoyl-CoA. Decanoyl-CoA + NADP+ <=> trans-Dec-2-enoyl-CoA + NADPH + H+ (R04753, EC 1.3.1.38). Catalysed by mitochondrial enoyl-[acyl-carrier protein] reductase / trans-2-enoyl-CoA reductase: MRF1, ETR1.
- 2-trans-Dodecenoyl-CoA => Lauroyl-CoA. Lauroyl-CoA + NADP+ <=> 2-trans-Dodecenoyl-CoA + NADPH + H+ (R03856, EC 1.3.1.38). Catalysed by mitochondrial enoyl-[acyl-carrier protein] reductase / trans-2-enoyl-CoA reductase: MRF1, ETR1.
- trans-Tetradec-2-enoyl-CoA => Tetradecanoyl-CoA. Tetradecanoyl-CoA + NADP+ <=> trans-Tetradec-2-enoyl-CoA + NADPH + H+ (R03989, EC 1.3.1.38). Catalysed by mitochondrial enoyl-[acyl-carrier protein] reductase / trans-2-enoyl-CoA reductase: MRF1, ETR1.
- trans-Hexadec-2-enoyl-CoA => Palmitoyl-CoA. Palmitoyl-CoA + NADP+ <=> trans-Hexadec-2-enoyl-CoA + NADPH + H+ (R01278, EC 1.3.1.38). Catalysed by mitochondrial enoyl-[acyl-carrier protein] reductase / trans-2-enoyl-CoA reductase: MRF1, ETR1.
- Hexadecanoic acid => Palmitoyl-CoA. ATP + Hexadecanoic acid + CoA <=> AMP + Palmitoyl-CoA + Diphosphate (R01280, EC 6.2.1.3). Catalysed by long-chain-fatty-acid---CoA ligase: FAA4 (92207181), LODBEIA_P22950 (92207491), LODBEIA_P22960 (92207492), FAA21 (92207493), FAA2 (92208605), LODBEIA_P59440 (92211140).
- Hexadecanoyl-[acp] => 3-Oxostearoyl-[acp]. Hexadecanoyl-[acp] + Malonyl-[acyl-carrier protein] <=> 3-Oxostearoyl-[acp] + Acyl-carrier protein + CO2 (R07762, EC 2.3.1.179, 2.3.1.199). Catalysed by 3-oxoacyl-[acyl-carrier-protein] synthase II: CEM1; fatty acid elongase 2: FEN1 (92206550); fatty acid elongase 3: FEN12 (92209839).
- 3-Oxostearoyl-[acp] => (3R)-3-Hydroxyoctadecanoyl-[acyl-carrier protein]. 3-Oxostearoyl-[acp] + NADPH + H+ <=> (3R)-3-Hydroxyoctadecanoyl-[acyl-carrier protein] + NADP+ (R07763, EC 1.1.1.100). Catalysed by 3-oxoacyl-[acyl-carrier protein] reductase: LODBEIA_P08610.
- Hexadecanoyl-[acp] => Palmitoyl-CoA. Hexadecanoyl-[acp] + CoA <=> Palmitoyl-CoA + Acyl-carrier protein (R10700, EC 2.3.1.86). Catalysed by fatty acid synthase subunit beta, fungi type: FAS1.
- Palmitoyl-CoA => Hexadecanoic acid. Palmitoyl-CoA + H2O <=> CoA + Hexadecanoic acid (R01274, EC 3.1.2.22). Catalysed by palmitoyl-protein thioesterase: LODBEIA_P24850 (92207681).
- Palmitoyl-CoA => 3-Oxostearoyl-CoA. Malonyl-CoA + Palmitoyl-CoA <=> 3-Oxostearoyl-CoA + CoA + CO2 (R07758, EC 2.3.1.199). Catalysed by fatty acid elongase 2: FEN1; fatty acid elongase 3: FEN12.
- 3-Oxostearoyl-CoA => 3-Hydroxyoctadecanoyl-CoA. 3-Oxostearoyl-CoA + NADPH + H+ <=> 3-Hydroxyoctadecanoyl-CoA + NADP+ (R07759, EC 1.1.1.330). Catalysed by 17beta-estradiol 17-dehydrogenase / very-long-chain 3-oxoacyl-CoA reductase: LODBEIA_P17680 (92206964).
- 3-Hydroxyoctadecanoyl-CoA => (2E)-Octadecenoyl-CoA. 3-Hydroxyoctadecanoyl-CoA <=> (2E)-Octadecenoyl-CoA + H2O (R07760, EC 4.2.1.134). Catalysed by very-long-chain (3R)-3-hydroxyacyl-CoA dehydratase: LODBEIA_P61360 (92211332), LODBEIA_P61370 (92211333).
- (2E)-Octadecenoyl-CoA => Stearoyl-CoA. (2E)-Octadecenoyl-CoA + NADPH + H+ <=> Stearoyl-CoA + NADP+ (R07761, EC 1.3.1.93). Catalysed by very-long-chain enoyl-CoA reductase: LODBEIA_P30250 (92208221).
- Links Stearoyl-CoA and Oleoyl-CoA. Stearoyl-CoA + 2 Ferrocytochrome b5 + Oxygen + 2 H+ <=> Oleoyl-CoA + 2 Ferricytochrome b5 + 2 H2O (R02222, EC 1.14.19.1). Catalysed by stearoyl-CoA desaturase (Delta-9 desaturase): OLE1 (92205703), OLE2 (92208875).
- Links Oleoyl-CoA and Linoleoyl-CoA. Oleoyl-CoA + 2 Ferrocytochrome b5 + Oxygen + 2 H+ <=> Linoleoyl-CoA + 2 Ferricytochrome b5 + 2 H2O (R11043, EC 1.14.19.6). Catalysed by omega-6 fatty acid desaturase / acyl-lipid omega-6 desaturase (Delta-12 desaturase): FAD2 (92209539).
- Linoleoyl-CoA => (9Z,12Z,15Z)-Octadecatrienoyl-CoA. Linoleoyl-CoA + 2 Ferrocytochrome b5 + Oxygen + 2 H+ <=> (9Z,12Z,15Z)-Octadecatrienoyl-CoA + 2 Ferricytochrome b5 + 2 H2O (R12205, EC 1.14.19.-). Catalysed by omega-3 fatty acid desaturase (Delta-15 desaturase): FAD3 (92205992).

Modules complete in this genome:
- beta-Oxidation, acyl-CoA synthesis (M00086)
- Fatty acid elongation in endoplasmic reticulum (M00415)
- Fatty acid biosynthesis, initiation (M00082)
- Fatty acid biosynthesis, elongation (M00083)
- Fatty acid biosynthesis in mitochondria, fungi (M00874)
